PEP-dependent transporter in an organism or community that the file does not name
Subsystem of SRR9220011.asm1 (Gibbons-Lab/2021_microbiome_course_data), a genome-scale metabolic model of an organism or community that the file does not name. It holds 5 reactions and 15 genes.
The model file names no subsystems; reactions are grouped by the subsystem or pathway that their identifiers have in BiGG, VMH, KEGG or MetaCyc, so a group may be only a fragment of its pathway.

1. CELLBpts_2
   Cellobiose [extracellular space] + 2 H+ [cytosol] + Phosphoenolpyruvate [cytosol] => Cellobiose 6 phosphate C12H21O14P [cytosol] + Pyruvate [cytosol]
   Genes: k141_147_27 or (k141_147_27 and k141_147_28) or (k141_147_26 and k141_58_45 and k141_58_46) or (k141_147_27 and k141_58_44 and k141_58_46)

2. DACHpts
   Diacetylchitobiose [extracellular space] + Phosphoenolpyruvate [cytosol] => Diacetylchitobiose-6-phosphate [cytosol] + Pyruvate [cytosol]
   Genes: k141_147_28 and k141_58_44 and k141_58_45

3. GLCADpts
   Alpha D-glucose [extracellular space] + Phosphoenolpyruvate [cytosol] => Alpha-D-glucose 6 phosphate [cytosol] + Pyruvate [cytosol]
   Genes: k141_136_40 or k141_217_43 or (k141_136_40 and k141_292_15) or (k141_263_59 and k141_292_15)

4. D-sorbitol transport via PEP:Pyr PTS (SBTpts)
   Phosphoenolpyruvate [cytosol] + D-Sorbitol [extracellular space] => Pyruvate [cytosol] + D-Sorbitol 6-phosphate [cytosol]
   Genes: k141_292_14 or (k141_143_42 and k141_143_43) or (k141_143_41 and k141_143_42 and k141_143_43)
   MetaNetX MNXR104290

5. TGTpts
   Phosphoenolpyruvate [cytosol] + Tagatose [extracellular space] => Pyruvate [cytosol] + D-Tagatose 6-phosphate [cytosol]
   Genes: k141_203_23

Genes: k141_147_27, k141_147_28, k141_147_26, k141_58_45, k141_58_46, k141_58_44, k141_136_40, k141_217_43, k141_292_15, k141_263_59, k141_292_14, k141_143_42, k141_143_43, k141_143_41, k141_203_23